One subsystem of v4.1.2 (Halion1/dFBA-Y.lipo), a genome-scale metabolic model of Yarrowia lipolytica: 3 reactions and 3 genes.

1. 2-aceto-2-hydroxybutanoate synthase, EC 2.2.1.6
   2-oxobutanoate + H+ + pyruvate → (S)-2-acetyl-2-hydroxybutanoate + CO2  (mitochondrion)
   Genes: YALI0C00253g or (YALI0C09636g and YALI0C00253g)
   Evidence: PMID 8972574
   KEGG R08648
   Note: Reaction included due to orthology and bidirectional BLAST with S. cerevisiae gene, added by getModelFromHomology, manual curated grRules

2. 3-isopropylmalate dehydrogenase, EC 1.1.1.85
   (2R,3S)-3-isopropylmalate + NAD → (2S)-2-isopropyl-3-oxosuccinate + H+ + NADH  (cytoplasm)
   Genes: YALI0C00407g
   Evidence: PMID 6297759
   KEGG R04426
   Note: Identified by MENECO to produce biomass components

3. acetolactate synthase, EC 2.2.1.6
   H+ + 2 pyruvate → 2-acetyllactic acid + CO2  (mitochondrion)
   Genes: YALI0C00253g or (YALI0C09636g and YALI0C00253g)
   Evidence: PMID 8972574
   KEGG R00006
   Note: Reaction included due to orthology and bidirectional BLAST with S. cerevisiae gene, added by getModelFromHomology, manual curated grRules

Genes: YALI0C00253g, YALI0C09636g, YALI0C00407g

Subsystem: C5-Branched dibasic acid metabolism